# Cardiolipin Biosynthesis CL(8:0/10:0/12:0/a-17:0) (SMP0667073)

Organism: Rattus norvegicus
Category: Metabolite Pathway / Metabolic
Propagated by homology from SMP0226198

## Description
Cardiolipin (CL) is an important component of the inner mitochondrial membrane where it constitutes about 20% of the total lipid composition. It is essential for the optimal function of numerous enzymes that are involved in mitochondrial energy metabolism (Wikipedia). Cardiolipin biosynthesis occurs mainly in the mitochondria, but there also exists an alternative synthesis route for CDP-diacylglycerol that takes place in the endoplasmic reticulum. This second route may supplement this pathway. All membrane-localized enzymes are coloured dark green in the image. First, dihydroxyacetone phosphate (or glycerone phosphate) from glycolysis is used by the cytosolic enzyme glycerol-3-phosphate dehydrogenase [NAD(+)] to synthesize sn-glycerol 3-phosphate. Second, the mitochondrial outer membrane enzyme glycerol-3-phosphate acyltransferase esterifies an acyl-group to the sn-1 position of sn-glycerol 3-phosphate to form 1-acyl-sn-glycerol 3-phosphate (lysophosphatidic acid or LPA). Third, the enzyme 1-acyl-sn-glycerol-3-phosphate acyltransferase converts LPA into phosphatidic acid (PA or 1,2-diacyl-sn-glycerol 3-phosphate) by esterifying an acyl-group to the sn-2 position of the glycerol backbone. PA is then transferred to the inner mitochondrial membrane to continue cardiolipin synthesis. Fourth, magnesium-dependent phosphatidate cytidylyltransferase catalyzes the conversion of PA into CDP-diacylglycerol. Fifth, CDP-diacylglycerol--glycerol-3-phosphate 3-phosphatidyltransferase synthesizes phosphatidylglycerophosphate (PGP). Sixth, phosphatidylglycerophosphatase and protein-tyrosine phosphatase dephosphorylates PGP to form phosphatidylglycerol (PG). Last, cardiolipin synthase catalyzes the synthesis of cardiolipin by transferring a phosphatidyl group from a second CDP-diacylglycerol to PG. It requires a divalent metal cation cofactor.

## References
PMID 15057822, PMID 22673903, PMID 15489334, PMID 15632090